SRR9220700.asm1 (Gibbons-Lab/2021_microbiome_course_data): genome-scale metabolic model of an organism or community that the file does not name
File SRR9220700.asm1.xml.gz in the GitHub repository Gibbons-Lab/2021_microbiome_course_data.
Description: This model was built with CarveMe version 1.5.1

The model has 2272 reactions, 1341 metabolites and 764 genes. Metabolites by compartment: cytosol 878, extracellular space 246, periplasm 217.
The model file names no subsystems; reactions are grouped by the subsystem or pathway that their identifiers have in BiGG, VMH, KEGG or MetaCyc, so a group may be only a fragment of its pathway.

Subsystems (reactions, genes):
- Exchange and demand reactions: 244, 0
- Transport: 193, 192
- Transport, Inner Membrane: 178, 137
- Alternate Carbon Metabolism: 124, 114
- Nucleotide Salvage Pathway: 116, 53
- Glycerophospholipid metabolism: 104, 17
- Cofactor and Prosthetic Group Biosynthesis: 103, 78
- Transport, Outer Membrane Porin: 72, 1
- Transport, extracellular: 54, 51
- Amino Acid Metabolism: 50, 22
- Nucleotide Metabolism: 50, 21
- PHAs Metabolism: 49, 2
- Reactions with no subsystem: 43, 29
- Cell Envelope Biosynthesis: 37, 28
- Arginine and proline metabolism: 35, 24
- Inorganic Ion Transport and Metabolism: 34, 55
- Glycolysis / Gluconeogenesis: 29, 43
- Purine and Pyrimidine Biosynthesis: 29, 32
- Membrane Lipid Metabolism: 26, 11
- Methionine Metabolism: 25, 19
- Cofactor and Prosthetic Group Metabolism: 24, 26
- Pyruvate metabolism: 23, 36
- Tyrosine, Tryptophan, and Phenylalanine Metabolism: 22, 17
- Oxidative Phosphorylation: 20, 24
- Valine, leucine, and isoleucine metabolism: 19, 10
- Murein Recycling: 19, 15
- Cysteine Metabolism: 17, 15
- Transport, Outer Membrane: 16, 0
- Butanoate metabolism: 16, 15
- Carbohydrates and related molecules: 16, 15
- Pentose phosphate pathway: 16, 22
- Threonine and Lysine Metabolism: 15, 17
- Amino acids and related molecules: 14, 9
- Purine metabolism: 14, 9
- Nucleotides and nucleic acids: 13, 9
- Carbohydrate Metabolism: 13, 12
- Murein Biosynthesis: 12, 7
- ATP-driven transport: 12, 13
- Folate Metabolism: 11, 11
- Starch and sucrose metabolism: 10, 12
- Citric Acid Cycle: 10, 12
- Glycine and Serine Metabolism: 10, 14
- Fructose and mannose metabolism: 9, 7
- Lipid Metabolism: 9, 7
- Fatty Acid Metabolism: 8, 1
- Valine, leucine and isoleucine degradation: 8, 8
- Alanine and Aspartate Metabolism: 8, 12
- Histidine metabolism: 8, 2
- Glutamate metabolism: 8, 13
- Metabolite Repair: 8, 1
- Lysine metabolism: 7, 3
- Secondary transporters: 7, 4
- Pyrimidine metabolism: 7, 5
- Sterol Biosynthesis: 7, 4
- Nucleotides: 6, 4
- Methylglyoxal Metabolism: 6, 10
- Galactose metabolism: 6, 6
- Iron uptake and metabolism: 6, 5
- Energy Production and Conversion: 5, 6
- Nitrogen metabolism: 5, 5
- Phenylalanine, tyrosine and tryptophan biosynthesis: 5, 2
- Glycine, serine and threonine metabolism: 5, 10
- Transport of unknown mechanism: 5, 1
- PEP-dependent transporter: 5, 15
- Cell Wall/Membrane/Envelope Metabolism: 5, 5
- Glyoxylate and dicarboxylate metabolism: 5, 9
- Vitamins and Cofactor Biosynthesis: 5, 2
- Central Metabolism: 4, 4
- Transport, ABC system: 4, 6
- Lysine biosynthesis: 4, 3
- Glycerolipid metabolism: 4, 11
- Alternate Carbon and Nitrogen source, Amines and Polyamines Metabolism: 4, 2
- Membrane bioenergetics: 4, 5
- Folate biosynthesis: 4, 1
- Polyprenyl Metabolism: 4, 2
- Fatty acid synthesis: 4, 6
- Glyoxylate Metabolism: 4, 5
- Anaplerotic Reactions: 4, 3
- Ubiquinone and other terpenoid-quinone biosynthesis: 3, 1
- Amino acid metabolism: Valine, Leucine and Isoleucine biosynthesis: 3, 2
- Riboflavin metabolism: 3, 5
- Phosphonate and phosphinate metabolism: 3, 2
- Purine metabolism (De novo): 3, 4
- Redox Metabolism: 3, 5
- Sulfur metabolism: 3, 2
- Propanoate metabolism: 3, 1
- Cell Envelope Biosynthesis, Cellulose Metabolism: 3, 1
- One carbon pool by folate: 3, 2
- Pyrimidine catabolism: 3, 2
- Fatty acid activation: 3, 2
- Terpenoid backbone biosynthesis: 3, 2
- NAD Metabolism: 3, 3
- Vitamin B6 metabolism: 3, 1
- Thiamine metabolism: 3, 1
- 1 2 Propanediol Catabolism: 2, 5
- Pantothenate and CoA biosynthesis: 2, 0
- Pentose and glucuronate interconversions: 2, 4
- Fatty Acid Degradation: 2, 2
- Selenoamino acid metabolism: 2, 2
- aminophosphonate metabolism: 2, 2
- Stickland Reaction: 2, 2
- Tryptophan metabolism: 2, 5
- Alternate Carbon and Nitrogen source, Ectoine Metabolism: 2, 2
- ROS Detoxification: 2, 2
- Phosphate and sulfur: 2, 0
- Cholesterol metabolism: 2, 4
- Glutathione metabolism: 2, 1
- Transport, solvent extrusion: 2, 2
- Biomass and maintenance functions: 2, 2
- TCA cycle: 2, 7
- Gluconeogenesis: 2, 3
- Aromatic Compounds Degradation, Phenylacetyl CoA Catabolom: 2, 1
- Phosphonate and phosphate metabolism: 2, 2
- Aminosugar metabolism: 2, 4
- Alternate Carbon: 1, 0
- Aromatic Compounds Degradation, B Ketoadipate pathway: 1, 0
- Benzoate degradation: 1, 1
- Urea cycle and metabolism of amino groups: 1, 1
- Aromatic Acid Breakdown: 1, 1
- Aminosugars metabolism: 1, 1
- Alternate Carbon, Butanediol Metabolism: 1, 2
- Coenzymes and prosthetic groups: 1, 1
- IMP Biosynthesis: 1, 2
- Ubiquinone Biosynthesis: 1, 0
- beta-Alanine metabolism: 1, 1
- Cofactor and Prosthetic Group Biosynthesis, Pantothenate and CoA Biosynthesis: 1, 1
- ARG transport: 1, 1
- Alternate Carbon and Nitrogen source, Nucleotide Metabolism: 1, 0
- Other Amino Acid Metabolism: 1, 2
- Other function: 1, 1
- Pyrimidine Biosynthesis: 1, 1
- Alternate Carbon, Ascorbate and Aldarate Metabolism: 1, 0
- Methionine Salvage: 1, 0
- Lysine degradation: 1, 0
- Putative Transporters: 1, 0
- Photorespiration/Glyoxylate Degredation: 1, 1
- Teichoic acid biosynthesis: 1, 1
- Sulfite metabolism: 1, 0
- Citrate cycle (TCA cycle): 1, 0
- ICIT transport: 1, 1
- Lipids: 1, 6
- Fatty acid elongation: 1, 6
- L-alpha-aminoadipic acid (L-AAA) biosynthesis: 1, 0
- Cofactor and Prosthetic Group Biosynthesis, Terpenoid backbone biosynthesis: 1, 1
- Inositol phosphate metabolism: 1, 1
- Nicotinate and nicotinamide metabolism: 1, 1
- Other: 1, 0
- Calvin cycle/Pentose phosphate pathway: 1, 1
- CoA Biosynthesis: 1, 1
- Translation: 1, 1
- Raffinose Metabolism: 1, 1
- Oxidoreduction of electron transfer metabolites: 1, 2
- Amino sugar and nucleotide sugar metabolism: 1, 1
- Channel-type facilitator: 1, 3

Biomass reaction Biomass reaction: 0.000223 10-Formyltetrahydrofolate + 0.513689 L-Alanine + 0.000223 S-Adenosyl-L-methionine + 0.295792 L-Arginine + 0.241055 L-Asparagine + 0.241055 L-Aspartate + 54.1248 ATP + 0.005205 Calcium + 0.005205 Chloride + 0.000576 Coenzyme A + 0.0001 Co2+ + 0.133508 CTP + 0.000709 Copper + 0.09158 L-Cysteine + 0.026166 DATP + 0.027017 DCTP + 0.027017 DGTP + 0.026166 DTTP + 0.000223 Flavin adenine dinucleotide oxidized + 0.006715 Fe2+ + 0.007808 Iron (Fe3+) + 0.26316 L-Glutamine + 0.26316 L-Glutamate + 0.612638 Glycine + 0.215096 GTP + 48.6015 H2O + 0.094738 L-Histidine + 0.290529 L-Isoleucine + 0.195193 Potassium + 0.450531 L-Leucine + 0.343161 L-Lysine + 0.153686 L-Methionine + 0.008675 Magnesium + 0.000223 5,10-Methylenetetrahydrofolate + 0.000691 Manganese + 0.0001 Menaquinol 8 + 0.001831 Nicotinamide adenine dinucleotide + 0.000447 Nicotinamide adenine dinucleotide phosphate + 0.185265 L-Phenylalanine + 0.221055 L-Proline + 0.000223 Pyridoxal 5'-phosphate + 0.000223 Riboflavin C17H20N4O6 + 0.215792 L-Serine + 0.004338 Sulfate + 0.000223 5,6,7,8-Tetrahydrofolate + 0.000223 Thiamine diphosphate + 0.253687 L-Threonine + 0.056843 L-Tryptophan + 0.137896 L-Tyrosine + 0.1 Undecaprenyl-diphospho-N-acetylmuramoyl-(N-acetylglucosamine)-L-ala-D-glu-meso-2,6-diaminopimeloyl-D-ala-D-ala + 0.144104 UTP + 0.423162 L-Valine + 0.000341 Zinc => 53.95 ADP + 53.95 H+ + 53.9457 Phosphate + 0.773903 Diphosphate